Pathway: beta-Lactam resistance - Pontibacillus sp. ALD_SL1
KEGG pathway pona01501
Organism: Pontibacillus sp. ALD_SL1 (Prokaryotes > Bacteria > Bacilli > Pontibacillus)
The steps and any description are KEGG's general ones. This genome's genes are matched to them by orthology.
Only part of this genome's gene assignments is listed here.
Class: Human Diseases > Drug resistance: antimicrobial

Interactions and regulation (reference wiring, genes placed by orthology)
Key: -> activation, -| inhibition, => induced expression, =| repressed expression, --- binding, -+- dissociation, ..> indirect effect, -/- lost interaction, ... state change.
beta-Lactam antibiotics -| IMZ31_09920 [mrcA]; IMZ31_11265 [abcA]

Genes
IMZ31_09920: PBP1A family penicillin-binding protein [K05366; EC 2.4.99.28, 3.4.16.4]
IMZ31_11265: ABC transporter ATP-binding protein [K18104; EC 7.6.2.2]
